Path2Models BMID000000141790: genome-scale metabolic model of Halomicrobium mukohataei (strain ATCC 700874 / DSM 12286 / JCM 9738 / NCIMB 13541)
Generated automatically from KEGG and MetaCyc with the SuBliMinaL Toolbox for the Path2Models project (PMID 24180668). The file also holds 1305 placeholder transport steps without genes, one for each metabolite, which are not listed.

The model has 1204 reactions, 2549 metabolites and 1119 genes. Metabolites by compartment: intracellular 1258, extracellular 1258, biomass 33.
The model assigns no subsystems; reactions are grouped by the KEGG pathway of their KEGG reaction, so a group may be only a fragment of its pathway. Arrows are two-way because the pipeline did not curate directions.

Subsystems (reactions, genes):
- Reactions with no subsystem: 390, 402
- Purine metabolism: 63, 110
- Pyrimidine metabolism: 61, 79
- Arginine and proline metabolism: 43, 60
- Porphyrin and chlorophyll metabolism: 40, 54
- Glycolysis / Gluconeogenesis: 36, 52
- Pyruvate metabolism: 33, 46
- Methane metabolism: 31, 50
- Cysteine and methionine metabolism: 31, 36
- Phenylalanine, tyrosine and tryptophan biosynthesis: 29, 40
- Glycine, serine and threonine metabolism: 28, 48
- Alanine, aspartate and glutamate metabolism: 28, 49
- Amino sugar and nucleotide sugar metabolism: 27, 35
- Aminoacyl-tRNA biosynthesis: 26, 51
- Citrate cycle (TCA cycle): 25, 34
- Carbon fixation pathways in prokaryotes: 25, 50
- Valine, leucine and isoleucine biosynthesis: 25, 25
- Nitrogen metabolism: 24, 24
- Folate biosynthesis: 24, 21
- One carbon pool by folate: 23, 20
- Pentose phosphate pathway: 21, 31
- Glyoxylate and dicarboxylate metabolism: 21, 34
- Carbon fixation in photosynthetic organisms: 19, 30
- Butanoate metabolism: 18, 28
- Lysine biosynthesis: 17, 22
- Valine, leucine and isoleucine degradation: 16, 21
- Propanoate metabolism: 16, 16
- Terpenoid backbone biosynthesis: 15, 21
- Pantothenate and CoA biosynthesis: 15, 22
- Riboflavin metabolism: 15, 19
- Nicotinate and nicotinamide metabolism: 15, 20
- Fatty acid degradation: 14, 13
- Ubiquinone and other terpenoid-quinone biosynthesis: 13, 15
- Fatty acid biosynthesis: 12, 5
- Histidine metabolism: 12, 21
- Fructose and mannose metabolism: 11, 16
- Glycerophospholipid metabolism: 11, 10
- Galactose metabolism: 10, 12
- Starch and sucrose metabolism: 9, 12
- Glutathione metabolism: 9, 10
- Tryptophan metabolism: 9, 11
- Tyrosine metabolism: 9, 8
- Phenylalanine metabolism: 9, 12
- alpha-Linolenic acid metabolism: 9, 6
- Thiamine metabolism: 9, 9
- Inositol phosphate metabolism: 8, 9
- Fatty acid elongation: 8, 6
- C5-Branched dibasic acid metabolism: 8, 16
- beta-Alanine metabolism: 8, 7
- Selenocompound metabolism: 8, 8
- Streptomycin biosynthesis: 8, 17
- Biotin metabolism: 8, 8
- Carotenoid biosynthesis: 8, 7
- Lysine degradation: 6, 11
- Benzoate degradation: 6, 10
- Cyanoamino acid metabolism: 5, 8
- Sulfur metabolism: 5, 11
- Pentose and glucuronate interconversions: 4, 4
- Ascorbate and aldarate metabolism: 4, 4
- Isoquinoline alkaloid biosynthesis: 4, 5
- Polyketide sugar unit biosynthesis: 4, 10
- Chloroalkane and chloroalkene degradation: 4, 3
- Lipoic acid metabolism: 4, 2
- Biosynthesis of unsaturated fatty acids: 3, 3
- D-Glutamine and D-glutamate metabolism: 3, 14
- Glucosinolate biosynthesis: 3, 3
- Butirosin and neomycin biosynthesis: 3, 6
- Glycerolipid metabolism: 3, 3
- Steroid biosynthesis: 3, 3
- Sesquiterpenoid and triterpenoid biosynthesis: 3, 3
- Phenylpropanoid biosynthesis: 3, 1
- Synthesis and degradation of ketone bodies: 2, 3
- Geraniol degradation: 2, 1
- Novobiocin biosynthesis: 2, 5
- Tropane, piperidine and pyridine alkaloid biosynthesis: 2, 4
- Phosphonate and phosphinate metabolism: 2, 2
- Vitamin B6 metabolism: 2, 5
- N-Glycan biosynthesis: 2, 3
- Sphingolipid metabolism: 2, 1
- Aminobenzoate degradation: 2, 4
- Biosynthesis of siderophore group nonribosomal peptides: 1, 2
- Taurine and hypotaurine metabolism: 1, 7
- Betalain biosynthesis: 1, 1
- Caprolactam degradation: 1, 4
- Benzoxazinoid biosynthesis: 1, 4
- Biosynthesis of vancomycin group antibiotics: 1, 2
- Tetracycline biosynthesis: 1, 1
- Aflatoxin biosynthesis: 1, 1
- Arachidonic acid metabolism: 1, 2
- Various types of N-glycan biosynthesis: 1, 2
- Limonene and pinene degradation: 1, 1
- Ethylbenzene degradation: 1, 1
- Biosynthesis of type II polyketide products: 1, 2
- Toluene degradation: 1, 2
- Retinol metabolism: 1, 2
- Chlorocyclohexane and chlorobenzene degradation: 1, 2
- Dioxin degradation: 1, 1
- Xylene degradation: 1, 1
- Atrazine degradation: 1, 1

Biomass reaction BIOMASS_REACTION: glycine + L-tyrosine zwitterion + L-aspartate(1-) + L-lysinium(1+) + L-threonine zwitterion + L-isoleucine zwitterion + L-leucine zwitterion + L-valine zwitterion + L-argininium(1+) + L-asparagine zwitterion + glutamate(1-) + L-glutamine zwitterion + L-proline + L-histidine zwitterion + L-alanine zwitterion + L-serine + L-cysteine zwitterion + L-methionine zwitterion + L-phenylalanine + L-tryptophan zwitterion + AMP + GMP(3-) + CMP + UMP(2-) + dAMP + dGMP(2-) + dCMP(2-) + dTMP + glycogen + ATP => ADP + phosphate + biomass